One subsystem of AGORA2 Escherichia coli P0302308 3, a genome-scale metabolic model of Escherichia coli P0302308 3, version 2.01: 13 reactions and 14 genes.

1. Erythrose 4-phosphate dehydrogenase, EC 1.2.1.72
   D-Erythrose 4-phosphate + H2O + NAD+ ⇌ 4-Phospho-D-erythronate + 2 H+ + NADH  (cytosol)
   Genes: 1116155.3.1896.peg or 1116155.3.2410.peg

2. Erythronate 4-phosphate (4per) dehydrogenase, EC 1.1.1.290
   4-Phospho-D-erythronate + NAD+ ⇌ H+ + NADH + 2-Oxo-3-hydroxy-4-phosphobutanoate  (cytosol)
   Genes: 1116155.3.2823_3.peg or 1116155.3.5039_4.peg

3. O-Phospho-4-hydroxy-L-threonine:2-oxoglutarate aminotransferase, EC 2.6.1.52
   L-glutamate + 2-Oxo-3-hydroxy-4-phosphobutanoate ⇌ 2-Oxoglutarate + O-Phospho-4-hydroxy-L-threonine  (cytosol)
   Genes: 1116155.3.1308.peg

4. 4-Hydroxy-L-threonine synthase, EC 4.2.3.1
   H2O + O-Phospho-4-hydroxy-L-threonine → 4-Hydroxy-L-threonine + phosphate  (cytosol)
   Genes: ECP03023083_RS26285

5. NAD-dependent threonine 4-phosphate dehydrogenase, EC 1.1.1.262
   NAD+ + O-Phospho-4-hydroxy-L-threonine ⇌ 2-Amino-3-oxo-4-phosphonooxybutyrate + H+ + NADH  (cytosol)
   Genes: 1116155.3.307_6.peg

6. 4-hydroxythreonine-4-phosphate dehydrogenase, EC 1.1.1.262
   2-Amino-3-oxo-4-phosphonooxybutyrate + H+ → 3-Amino-2-oxopropyl phosphate + CO2  (cytosol)

7. pyridoxine 5-phosphate synthase, EC 2.6.99.2
   3-Amino-2-oxopropyl phosphate + 1-deoxy-D-xylulose 5-phosphate → 2 H2O + H+ + Pyridoxine 5-phosphate + phosphate  (cytosol)
   Genes: 1116155.3.3101.peg

8. Pyridoxine 5-Phosphate Oxidase, EC 1.4.3.5
   O2 + Pyridoxine 5-phosphate → Hydrogen peroxide + Pyridoxal 5-phosphate  (cytosol)
   Genes: 1116155.3.2260.peg

9. pyridoxine 5-phosphate oxidase (anaerboic, EC 1.4.3.5
   NAD+ + Pyridoxine 5-phosphate → H+ + NADH + Pyridoxal 5-phosphate  (cytosol)

10. Pyridoxamine Kinase, EC 2.7.1.35
   ATP + Pyridoxamine → ADP + H+ + Pyridoxamine 5-phosphate  (cytosol)
   Genes: ECP03023083_RS11535 or ECP03023083_RS14980

11. Pyridoxamine 5-Phosphate Oxidase, EC 1.4.3.5
   H2O + O2 + Pyridoxamine 5-phosphate → Hydrogen peroxide + Ammonium + Pyridoxal 5-phosphate  (cytosol)
   Genes: ECP03023083_RS11545

12. Pyridoxal Kinase, EC 2.7.1.35
   ATP + Pyridoxal → ADP + H+ + Pyridoxal 5-phosphate  (cytosol)
   Genes: 1116155.3.2258_11.peg or 1116155.3.2952_11.peg

13. Pyridoxine Kinase, EC 2.7.1.35
   ATP + Pyridoxine → ADP + H+ + Pyridoxine 5-phosphate  (cytosol)
   Genes: ECP03023083_RS14980 or ECP03023083_RS11535

Genes: ECP03023083_RS26285, 1116155.3.1896.peg, 1116155.3.2410.peg, 1116155.3.1308.peg, 1116155.3.2260.peg, 1116155.3.3101.peg, 1116155.3.2823_3.peg, 1116155.3.5039_4.peg, 1116155.3.307_6.peg, ECP03023083_RS11545, ECP03023083_RS11535, ECP03023083_RS14980, 1116155.3.2258_11.peg, 1116155.3.2952_11.peg

Subsystem: Vitamin B6 metabolism